Generated by homology with MetaCyc database (JunGeng/Microbiota-D3): urea cycle
Organism: Lachnospiraceae bacterium 1 4 56FAA
3 reactions and 3 genes.

reaction | equation | compartment | EC | gene rule | PMID
ORNCARBAMTRANSFER-RXN: L-ornithine carbamoyltransferase;ornithine carbamoyltransferase, catabolic | carbamoyl phosphate + L-ornithine ⇌ L-citrulline + H+ + phosphate | system | 2.1.3.3 | WP_009267411.1 | -
ARGSUCCINSYN-RXN: arginosuccinate synthetase;argininosuccinate synthase | ATP + L-aspartate + L-citrulline → AMP + L-arginino-succinate + diphosphate + H+ | system | 6.3.4.5 | WP_009266573.1 | -
ARGSUCCINLYA-RXN: argininosuccinate lyase;argininosuccinase | L-arginino-succinate ⇌ L-arginine + fumarate | system | 4.3.2.1 | WP_009267627.1 | -

Genes: WP_009266573.1, WP_009267627.1, WP_009267411.1